A KEGG organism pathway
Organism: Paenibacillus sp. Y412MC10 (Prokaryotes > Bacteria > Bacilli > Paenibacillus)
Derived from the reference map by orthology, which does not show that the pathway is active here.

Reactions
* Chorismate <=> Isochorismate (R01717, EC 5.4.4.2). Catalysed by isochorismate synthase: GYMC10_4576.
* Isochorismate => (2S,3S)-2,3-Dihydro-2,3-dihydroxybenzoate. Isochorismate + H2O <=> (2S,3S)-2,3-Dihydro-2,3-dihydroxybenzoate + Pyruvate (R03037, EC 3.3.2.1). Catalysed by bifunctional isochorismate lyase / aryl carrier protein: GYMC10_4574.
* (2S,3S)-2,3-Dihydro-2,3-dihydroxybenzoate => 2,3-Dihydroxybenzoate. (2S,3S)-2,3-Dihydro-2,3-dihydroxybenzoate + NAD+ <=> 2,3-Dihydroxybenzoate + NADH + H+ (R01505, EC 1.3.1.28). Catalysed by 2,3-dihydro-2,3-dihydroxybenzoate dehydrogenase: GYMC10_4577.
* 2,3-Dihydroxybenzoate => Enterochelin. 6 ATP + 3 2,3-Dihydroxybenzoate + 3 L-Serine <=> Enterochelin + 6 AMP + 6 Diphosphate (R07644, EC 6.3.2.14). Catalysed by bifunctional isochorismate lyase / aryl carrier protein: GYMC10_4574; 2,3-dihydroxybenzoate---[aryl-carrier protein] ligase: GYMC10_4575.

Other genes on the map
* GYMC10_4573: amino acid adenylation domain protein [K04780; EC 6.2.1.66]

Name of this pathway: Biosynthesis of siderophore group nonribosomal peptides - Paenibacillus sp. Y412MC10
KEGG pathway gym01053
Class: Metabolism > Metabolism of terpenoids and polyketides
